One subsystem of Stanieria-Cyanosphaera (paromita98/RECONSTRUCTION-OF-GENOME-SCALE-METABOLIC-MODEL), a genome-scale metabolic model of Stanieria cyanosphaera: 4 reactions.

1. D-Ribose 1,5-phosphomutase, EC 5.4.2.2, 2.7.5.1
   Ribose 1-phosphate ⇌ ribose-5-phosphate  (cytosol)

2. 2-Deoxy-D-ribose 1-phosphate 1,5-phosphomutase, EC 5.4.2.7, 2.7.5.6
   deoxyribose-1-phosphate ⇌ deoxyribose-5-phosphate  (cytosol)

3. 2-deoxy-D-ribose-5-phosphate acetaldehyde-lyase (D-glyceraldehyde-3-phosphate-forming), EC 4.1.2.4
   deoxyribose-5-phosphate ⇌ Acetaldehyde + Glyceraldehyde3-phosphate  (cytosol)

4. D-Ribose 1,5-phosphomutase, EC 5.4.2.2, 2.7.5.1
   Ribose 1-phosphate ⇌ alpha-D-Ribose 5-phosphate  (cytosol)

Subsystem: 2'-deoxy-alpha-D-ribose 1-phosphate degradation